One subsystem of SRR9219923.asm1 (Gibbons-Lab/2021_microbiome_course_data), a genome-scale metabolic model of an organism or community that the file does not name: 15 reactions and 13 genes.
The model file names no subsystems; reactions are grouped by the subsystem or pathway that their identifiers have in BiGG, VMH, KEGG or MetaCyc, so a group may be only a fragment of its pathway.

- 5-Formiminotetrahydrofolate + 2 H+ -> 5,10-Methenyltetrahydrofolate + Ammonium in the cytosol. Formimidoyltransferase cyclodeaminase reversible (EC 4.3.1.4), encoded by k141_222_48. Rhea 22736, 22737; KEGG R02302; MetaNetX MNXR99667.
- H2O + 5,10-Methenyltetrahydrofolate <-> 10-Formyltetrahydrofolate + H+ in the cytosol. Methenyltetrahydrofolate cyclohydrolase (EC 1.5.1.15, 3.5.4.9), encoded by k141_222_48 or k141_222_49 or k141_51_36. Rhea 23700, 23701; KEGG R01655; MetaNetX MNXR101748.
- 10-Formyltetrahydrofolate + H2O -> Formate + H+ + 5,6,7,8-Tetrahydrofolate in the cytosol. Formyltetrahydrofolate deformylase (EC 3.5.1.10), encoded by k141_272_11. Rhea 19833, 19834; KEGG R00944; MetaNetX MNXR99669.
- ATP + Formate + 5,6,7,8-Tetrahydrofolate -> 10-Formyltetrahydrofolate + ADP + Phosphate in the cytosol. Formate-tetrahydrofolate ligase (EC 6.3.4.3), encoded by k141_51_36. Rhea 20221, 20222; KEGG R00943; MetaNetX MNXR99672.
- Glycine + NAD+ + 5,6,7,8-Tetrahydrofolate -> CO2 + 5,10-Methylenetetrahydrofolate + NADH + Ammonium in the cytosol. Glycine Cleavage System (EC 1.4.4.2, 1.8.1.4, 2.1.2.10), encoded by k141_250_12 or k141_47_25. Rhea 27758, 27759; KEGG R01221; MetaNetX MNXR100330.
- 5,10-Methylenetetrahydrofolate + NADP+ <-> 5,10-Methenyltetrahydrofolate + NADPH in the cytosol. Methylenetetrahydrofolate dehydrogenase (NADP) (EC 1.5.1.5), encoded by k141_222_49 or k141_51_36. Rhea 22812, 22813; KEGG R01220; MetaNetX MNXR101749.
- H2O + 5,10-Methenyltetrahydrofolate -> 10-Formyltetrahydrofolate + H+ in the cytosol. Methenyltetrahydrofolate cyclohydrolase (EC 1.5.1.15, 3.5.4.9), encoded by k141_222_49. Rhea 23700, 23701; KEGG R01655; MetaNetX MNXR101748.
- H2O + 5,10-Methenyltetrahydrofolate -> 5-Formyltetrahydrofolate + H+ in the cytosol. Tetrahydrofolate aminomethyltransferase (EC 2.1.2.10), encoded by k141_285_13. Rhea 34767, 34768; KEGG R02300; MetaNetX MNXR99614.
- 5-Formyltetrahydrofolate + ATP -> ADP + 5,10-Methenyltetrahydrofolate + Phosphate in the cytosol. 5 formethyltetrahydrofolate cyclo ligase (EC 6.3.3.2), encoded by k141_260_15. Rhea 10488, 10489; KEGG R02301; MetaNetX MNXR99668.
- 5,10-Methylenetetrahydrofolate + NAD+ -> 5,10-Methenyltetrahydrofolate + NADH in the cytosol. Methylenetetrahydrofolate dehydrogenase  NAD (EC 1.5.1.15), encoded by k141_222_49. Rhea 22892, 22893; KEGG R01218; MetaNetX MNXR101750.
- 2 H+ + 5,10-Methylenetetrahydrofolate + NADH -> 5-Methyltetrahydrofolate + NAD+ in the cytosol. 5,10-methylenetetrahydrofolate reductase (NADH) (EC 1.5.1.20), encoded by k141_258_24. Rhea 19821, 19822; KEGG R07168; MetaNetX MNXR101751.
- 2 H+ + 5,10-Methylenetetrahydrofolate + NADPH -> 5-Methyltetrahydrofolate + NADP+ in the cytosol. 5 10 methylenetetrahydrofolatereductase  NADPH (EC 1.5.1.20), encoded by k141_258_24. Rhea 19817, 19818; KEGG R01224; MetaNetX MNXR101752.
- Glycolaldehyde + H2O + NAD+ -> Glycolate + 2 H+ + NADH in the cytosol. Glycolaldehyde dehydrogenase (EC 1.2.1.21), encoded by k141_7_6. Rhea 20001, 20002; KEGG R01333; MetaNetX MNXR100060.
- 2 Amino 4 hydroxy 6 hydroxymethyl 7 8 dihydropteridine + ATP -> 2 Amino 4 hydroxy 6 hydroxymethyl 7 8 dihydropteridine diphosphate + AMP + H+ in the cytosol. 2-amino-4-hydroxy-6-hydroxymethyldihydropteridine diphosphokinase, encoded by k141_141_11 or k141_141_8. MetaNetX MNXR138523.
- 2 Amino 4 hydroxy 6 hydroxymethyl 7 8 dihydropteridine diphosphate + 4-Aminobenzoate -> Dihydropteroate + Diphosphate in the cytosol. Dihydropteroate synthase (EC 2.5.1.15), encoded by k141_141_9. MetaNetX MNXR143108.

Genes: k141_141_9, k141_222_48, k141_260_15, k141_272_11, k141_51_36, k141_7_6, k141_250_12, k141_47_25, k141_141_11, k141_141_8, k141_222_49, k141_258_24, k141_285_13

Subsystem: Folate Metabolism